output_orthofinder_from_LF82 (PaulineGHG/aucomana): thiazole component of thiamine diphosphate biosynthesis II
Organism: an organism or community that the file does not name
3 reactions and 3 genes.

1. 1-deoxy-D-xylulose-5-phosphate synthase (DXS-RXN)
   H+ + pyruvate + D-glyceraldehyde 3-phosphate => 1-deoxy-D-xylulose 5-phosphate + CO2  (cytosol)
   Genes: ECIAI1_0420

2. adenylyltransferase thiF (RXN-9789)
   a [ThiS sulfur-carrier protein] + ATP + H+ => a carboxy-adenylated-[ThiS sulfur-carrier protein] + diphosphate  (cytosol)
   Genes: ECIAI1_4207

3. cysteine desulfurase (tRNA sulfurtransferase), PLP-dependent (RXN0-308)
   L-cysteine + an [L-cysteine desulfurase]-L-cysteine => L-alanine + an [L-cysteine desulfurase]-S-sulfanyl-L-cysteine  (cytosol)
   Genes: ECIAI1_2582

Genes: ECIAI1_0420, ECIAI1_4207, ECIAI1_2582